AGORA2 Blautia nov ERR1022378: Arginine and proline metabolism
Organism: Blautia nov ERR1022378
13 reactions and 17 genes.

1. 5-deoxyadenosine nuclosidase (5DOAN)
   5-Deoxyadenosine + Water → 5-deoxyribose + Adenine  (cytosol)

2. acetylornithine transaminase (ACOTA), EC 2.6.1.11
   N(2)-acetyl-L-ornithine + 2-Oxoglutarate ⇌ 2-acetamido-5-oxopentanoate + L-glutamate  (cytosol)
   Genes: ERR1022378.contigs.RAST.CDS.2845

3. glutamate 5-kinase (GLU5K), EC 2.7.2.11
   ATP + L-glutamate → ADP + L-Glutamate 5-phosphate  (cytosol)
   Genes: ERR1022378.contigs.RAST.CDS.3603

4. Glutamate-5-semialdehyde dehydrogenase, reversible (G5SDr), EC 1.2.1.41
   L-Glutamate 5-phosphate + proton + Nicotinamide adenine dinucleotide phosphate - reduced ⇌ L-Glutamate 5-semialdehyde + Nicotinamide adenine dinucleotide phosphate + hydrogenphosphate  (cytosol)
   Genes: ERR1022378.contigs.RAST.CDS.3600

5. ornithine transacetylase (ORNTAC), EC 2.3.1.35
   N(2)-acetyl-L-ornithine + L-glutamate ⇌ N-acetyl-L-glutamate(2-) + Ornithine  (cytosol)
   Genes: ERR1022378.contigs.RAST.CDS.2843

6. acetylglutamate kinase (ACGK), EC 2.7.2.8
   N-acetyl-L-glutamate(2-) + ATP → N-acetyl-L-gamma-glutamyl phosphate(3-) + ADP  (cytosol)
   Genes: ERR1022378.contigs.RAST.CDS.2844

7. arginine decarboxylase (ARGDC), EC 4.1.1.19
   L-arginine + proton → agmatinium(2+) + Carbon dioxide  (cytosol)
   Genes: ERR1022378.contigs.RAST.CDS.2950

8. Carbamate kinase (CBMK)
   ATP + Carbon dioxide + Ammonium → ADP + Carbamoyl phosphate + 2 proton  (cytosol)
   Genes: ERR1022378.contigs.RAST.CDS.1225 or ERR1022378.contigs.RAST.CDS.2846

9. L-Erythro-4-Hydroxyglutamate:2-Oxoglutarate Aminotransferase (EHGLAT), EC 2.6.1.1
   2-Oxoglutarate + erythro-4-hydroxy-L-glutamate(1-) → 4-hydroxy-2-oxoglutarate(2-) + L-glutamate  (cytosol)
   Genes: ERR1022378.contigs.RAST.CDS.2511 or ERR1022378.contigs.RAST.CDS.3306 or ERR1022378.contigs.RAST.CDS.3286 or ERR1022378.contigs.RAST.CDS.3613 or ERR1022378.contigs.RAST.CDS.911

10. methylthioadenosine nucleosidase (MTAN), EC 3.2.2.16
   5-Methylthioadenosine + Water → 5-Methylthio-D-ribose + Adenine  (cytosol)
   Genes: (ERR1022378.contigs.RAST.CDS.2440 or ERR1022378.contigs.RAST.CDS.3437) and (ERR1022378.contigs.RAST.CDS.3437 or ERR1022378.contigs.RAST.CDS.2440)

11. 5-Methylthioribose-1-Phosphate Isomerase (MTRI), EC 5.3.1.23
   5-Methylthio-5-deoxy-D-ribose 1-phosphate ⇌ 5-Methylthio-5-deoxy-D-ribulose 1-phosphate  (cytosol)
   Genes: ERR1022378.contigs.RAST.CDS.1825

12. L-ProlineNADP+ 5-oxidoreductase (P5CRyr), EC 1.5.1.2
   Nicotinamide adenine dinucleotide phosphate + L-proline ⇌ 1-Pyrroline-5-carboxylate + 2 proton + Nicotinamide adenine dinucleotide phosphate - reduced  (cytosol)
   Genes: ERR1022378.contigs.RAST.CDS.1169

13. L-ProlineNAD+ 5-Oxidoreductase (PRO1x), EC 1.5.1.2, 1.5.99.8
   Nicotinamide adenine dinucleotide + L-proline → 1-Pyrroline-5-carboxylate + 2 proton + Nicotinamide adenine dinucleotide - reduced  (cytosol)
   Genes: ERR1022378.contigs.RAST.CDS.1169

Genes: ERR1022378.contigs.RAST.CDS.2844, ERR1022378.contigs.RAST.CDS.2845, ERR1022378.contigs.RAST.CDS.2950, ERR1022378.contigs.RAST.CDS.1225, ERR1022378.contigs.RAST.CDS.2846, ERR1022378.contigs.RAST.CDS.2511, ERR1022378.contigs.RAST.CDS.3306, ERR1022378.contigs.RAST.CDS.3286, ERR1022378.contigs.RAST.CDS.3613, ERR1022378.contigs.RAST.CDS.911, ERR1022378.contigs.RAST.CDS.3600, ERR1022378.contigs.RAST.CDS.3603, ERR1022378.contigs.RAST.CDS.2440, ERR1022378.contigs.RAST.CDS.3437, ERR1022378.contigs.RAST.CDS.1825, ERR1022378.contigs.RAST.CDS.2843, ERR1022378.contigs.RAST.CDS.1169